Pathway: Sulfur relay system - Chitinophaga sp. 180180018-2
KEGG pathway chii04122
Organism: Chitinophaga sp. 180180018-2 (Prokaryotes > Bacteria > Bacteroidota > Chitinophaga)
The steps and any description are KEGG's general ones. This genome's genes are matched to them by orthology.
Only part of this genome's gene assignments is listed here.
Class: Genetic Information Processing > Folding, sorting and degradation

Ubiquitin and ubiquitin-like proteins (Ubls) are signalling messengers that control many cellular functions, such as cell proliferation, apoptosis, and DNA repair. It is suggested that Ub-protein modification evolved from prokaryotic sulfurtransfer systems. Molybdenum cofactor (Moco) and thiamin are sulfur-containing cofactors whose biosynthesis includes a key sulfur transfer step that uses unique sulfur carrier proteins, MoaD and ThiS. Ubiquitin, MoaD, and ThiS are all structurally related proteins whose C-termini are activated through adenylation by homologous E1-like enzymes. s2T biosynthesis may share similar chemistry with Moco and thiamin synthesis. In Saccharomyces cerevisiae, Urm1 and Uba4 function as part of a ubl protein conjugation system, though they have sequence homology to bacterial sulfur-transfer enzymes and the ability to function in sulfur transfer.

Genes
mnmA (UNH65_01785): tRNA-uridine 2-sulfurtransferase [K00566; EC 2.8.1.13]
thiS (UNH65_30620): sulfur carrier protein [K03154]
thiF (UNH65_00800): molybdopterin-synthase adenylyltransferase [K21029; EC 2.7.7.80]
